# Cardiolipin Biosynthesis CL(8:0/10:0/i-16:0/a-17:0) (SMP0306704)

Organism: Mus musculus
Category: Metabolite Pathway / Metabolic

## Description
Cardiolipin (CL) is an important component of the inner mitochondrial membrane where it constitutes about 20% of the total lipid composition. It is essential for the optimal function of numerous enzymes that are involved in mitochondrial energy metabolism (Wikipedia). Cardiolipin biosynthesis occurs mainly in the mitochondria, but there also exists an alternative synthesis route for CDP-diacylglycerol that takes place in the endoplasmic reticulum. This second route may supplement this pathway. All membrane-localized enzymes are coloured dark green in the image. First, dihydroxyacetone phosphate (or glycerone phosphate) from glycolysis is used by the cytosolic enzyme glycerol-3-phosphate dehydrogenase [NAD(+)] to synthesize sn-glycerol 3-phosphate. Second, the mitochondrial outer membrane enzyme glycerol-3-phosphate acyltransferase esterifies an acyl-group to the sn-1 position of sn-glycerol 3-phosphate to form 1-acyl-sn-glycerol 3-phosphate (lysophosphatidic acid or LPA). Third, the enzyme 1-acyl-sn-glycerol-3-phosphate acyltransferase converts LPA into phosphatidic acid (PA or 1,2-diacyl-sn-glycerol 3-phosphate) by esterifying an acyl-group to the sn-2 position of the glycerol backbone. PA is then transferred to the inner mitochondrial membrane to continue cardiolipin synthesis. Fourth, magnesium-dependent phosphatidate cytidylyltransferase catalyzes the conversion of PA into CDP-diacylglycerol. Fifth, CDP-diacylglycerol--glycerol-3-phosphate 3-phosphatidyltransferase synthesizes phosphatidylglycerophosphate (PGP). Sixth, phosphatidylglycerophosphatase and protein-tyrosine phosphatase dephosphorylates PGP to form phosphatidylglycerol (PG). Last, cardiolipin synthase catalyzes the synthesis of cardiolipin by transferring a phosphatidyl group from a second CDP-diacylglycerol to PG. It requires a divalent metal cation cofactor.

## Reactions among these elements
1. Dihydroxyacetone phosphate + NADH => Glycerol 3-phosphate + NAD; catalysed by Glycerol-3-phosphate dehydrogenase [NAD(+)], cytoplasmic (Gpd1)
2. Octanoyl-CoA + Glycerol 3-phosphate => Coenzyme A + LysoPA(8:0/0:0); catalysed by Glycerol-3-phosphate acyltransferase (Gpam)

## Proteins
Glycerol-3-phosphate dehydrogenase [NAD(+)], cytoplasmic (Gpd1, P13707); Glycerol-3-phosphate dehydrogenase [NAD(+)], cytoplasmic (Gpd1, Q5DTS5); 1-Acyl-sn-glycerol-3-phosphate acyltransferase epsilon (Agpat5, Q9D1E8); 1-acyl-sn-glycerol-3-phosphate acyltransferase epsilon (Agpat5, Q8CGN6); Phosphatidate cytidylyltransferase 2 (Cds2, Q99L43); Phosphatidate cytidylyltransferase 2 (Cds2, Q6NSU1); CDP-diacylglycerol--glycerol-3-phosphate 3-phosphatidyltransferase, mitochondrial (Pgs1, Q8BHF7); CDP-diacylglycerol--glycerol-3-phosphate 3-phosphatidyltransferase, mitochondrial (Pgs1, Q8R4R7); Phosphatidylglycerophosphatase and protein-tyrosine phosphatase 1 (Ptpmt1, Q66GT5); Phosphatidylglycerophosphatase and protein-tyrosine phosphatase 1 (Ptpmt1, Q9D622); Glycerol-3-phosphate acyltransferase; Cardiolipin synthase

## Genes in the diagram
Gpam, Crls1

## Metabolites
CDP-DG(i-16:0/a-17:0); Coenzyme A; Cytidine monophosphate; Cytidine triphosphate; Decanoyl-CoA; Dihydroxyacetone phosphate; Glycerol 3-phosphate; Hydrogen Ion; LysoPA(8:0/0:0); NAD; NADH; Octanoyl-CoA; PA(8:0/10:0); PG(16:0/16:0); Phosphate; Pyrophosphate; Water

## References
PMID 3027100, PMID 3755721, PMID 3015943, PMID 1721057, PMID 16682971, PMID 16141072